Parageobacillus thermoglucosidasius NCIMB 11955 genome-scale model (HaijiaoShi/BIM): 00900 - Terpenoid backbone biosynthesis
Organism: Parageobacillus thermoglucosidasius
16 reactions and 16 genes.

1. acetyl-CoA:propanoyl-CoA 2-C-acetyltransferase, EC 2.3.1.9, 2.3.1.16
   CoA + 2-Methylacetoacetyl-CoA -> Acetyl-CoA + Propanoyl-CoA  (cytosol)
   Genes: G_RTMO00176 or G_RTMO02611 or G_RTMO02305 or G_RTMO03780 or G_RTMO01628
   KEGG R00927; MetaNetX MNXR95195

2. Acetyl-CoA:acetyl-CoA C-acetyltransferase, EC 2.3.1.9
   2 Acetyl-CoA + H+ <-> CoA + Acetoacetyl-CoA  (cytosol)
   Genes: G_RTMO01628 or G_RTMO00176
   KEGG R00238; MetaNetX MNXR95194

3. butanoyl-CoA:acetyl-CoA C-butanoyltransferase, EC 2.3.1.9, 2.3.1.16
   Butanoyl-CoA + Acetyl-CoA <-> CoA + 3-Oxohexanoyl-CoA  (cytosol)
   Genes: G_RTMO02611 or G_RTMO00176 or G_RTMO02305 or G_RTMO01628 or G_RTMO03780
   KEGG R01177; MetaNetX MNXR95196

4. 1-Deoxy-D-xylulose-5-phosphate pyruvate-lyase (carboxylating), EC 2.2.1.7
   Glyceraldehyde 3-phosphate + Pyruvate + H+ -> CO2 + 1-Deoxy-D-xylulose  (cytosol)
   Genes: G_RTMO04050
   KEGG R05636; MetaNetX MNXR97831

5. 1-Deoxy-D-xylulose-5-phosphate isomeroreductase, EC 1.1.1.267
   1-Deoxy-D-xylulose + NADPH + H+ -> 2-C-Methyl-D-erythritol + NADP+  (cytosol)
   Genes: G_RTMO04551
   KEGG R05688; MetaNetX MNXR97830

6. CTP: 2-C-Methyl-D-erythritol 4-phosphate cytidylyltransferase, EC 2.7.7.60
   2-C-Methyl-D-erythritol + CTP -> Pyrophosphate + 4-(Cytidine  (cytosol)
   Genes: G_RTMO04863
   KEGG R05633; MetaNetX MNXR96807

7. ATP:4-(Cytidine 5-diphospho)-2-C-methyl-D-erythritol 2-phosphotransferase, EC 2.7.1.148
   4-(Cytidine + ATP -> 2-Phospho-4-(cytidine + ADP  (cytosol)
   Genes: G_RTMO02937
   KEGG R05634; MetaNetX MNXR96558

8. 2-Phospho-4-(cytidine 5-diphospho)-2-C-methyl-D-erythritol CMP-lyase (cyclizing), EC 4.6.1.12
   2-Phospho-4-(cytidine -> 2-C-Methyl-D-erythritol + CMP  (cytosol)
   Genes: G_RTMO04864
   KEGG R05637; MetaNetX MNXR101424

9. (E)-4-hydroxy-3-methylbut-2-en-1-yl-diphosphate:oxidized ferredoxin oxidoreductase (hydrating), EC 1.17.7.1
   2 Reduced + 2-C-Methyl-D-erythritol + 2 H+ -> H2O + 2 Oxidized + 1-Hydroxy-2-methyl-2-butenyl  (cytosol)
   Genes: G_RTMO00097
   KEGG R08689; MetaNetX MNXR112205

10. isopentenyl-diphosphate:NAD(P)+ oxidoreductase, EC 1.17.7.4
   1-Hydroxy-2-methyl-2-butenyl + NADPH + H+ -> H2O + Isopentenyl + NADP+  (cytosol)
   Genes: G_RTMO00109
   KEGG R05884; MetaNetX MNXR109914

11. Dimethylallyl-diphosphate:isopentenyl-diphosphate dimethylallyltranstransferase, EC 2.5.1.1
   Isopentenyl + Dimethylallyl -> Pyrophosphate + Geranyl + H+  (cytosol)
   Genes: G_RTMO02389 or G_RTMO04049
   KEGG R01658; MetaNetX MNXR97512

12. Geranyl-diphosphate:isopentenyl-diphosphate geranyltrans-transferase, EC 2.5.1.10
   Isopentenyl + Geranyl -> Pyrophosphate + trans,trans-Farnesyl + H+  (cytosol)
   Genes: G_RTMO02389 or G_RTMO04049
   KEGG R02003; MetaNetX MNXR99634

13. trans,trans-Farnesyl-diphosphate:isopentenyl-diphosphate farnesyltranstransferase, EC 2.5.1.29
   Isopentenyl + trans,trans-Farnesyl -> Pyrophosphate + Geranylgeranyl + H+  (cytosol)
   Genes: G_RTMO02389 or G_RTMO04049
   KEGG R02061; MetaNetX MNXR99650

14. (2E,6E)-farnesyl-diphosphate:isopentenyl-diphosphate cistransferase (adding 8 isopentenyl units), EC 2.5.1.31
   8 Isopentenyl + trans,trans-Farnesyl -> 8 Pyrophosphate + 8 H+ + Undecaprenyldiphosphate  (cytosol)
   Genes: G_RTMO04553
   KEGG R06447; MetaNetX MNXR110252

15. (2E,6E)-farnesyl-diphosphate:isopentenyl-diphosphate farnesyltranstransferase (adding 4 isopentenyl units), EC 2.5.1.30
   4 Isopentenyl + trans,trans-Farnesyl -> 4 Pyrophosphate + 4 H+ + all-trans-Heptaprenyl  (cytosol)
   Genes: G_RTMO04293 or G_RTMO02389
   KEGG R09247; MetaNetX MNXR112684

16. 4-hydroxy-3-methylbut-2-en-1-yl diphosphate reductase, EC 1.17.7.4
   1-Hydroxy-2-methyl-2-butenyl + NADH + H+ -> H2O + Dimethylallyl + NAD+  (cytosol)
   Genes: G_RTMO00109
   KEGG R08210; MetaNetX MNXR111778